One subsystem of KBase model GCF_000092225.1, a genome-scale metabolic model of Tsukamurella paurometabola DSM 20162: 36 reactions and 30 genes.
The model file names no subsystems; reactions are grouped by the subsystem or pathway that their identifiers have in BiGG, VMH, KEGG or MetaCyc, so a group may be only a fragment of its pathway.

1. ATP:CMP phosphotransferase, EC 2.7.4.14, 2.7.4.25
   ATP + CMP + H+ <-> ADP + CDP  (cytosol)
   Genes: TPAU_RS11860
   KEGG R00512

2. 2'-Deoxycytidine diphosphate:oxidized-thioredoxin 2'-oxidoreductase, EC 1.17.4.1
   CDP + trdrd -> H2O + dCDP + trdox  (cytosol)
   Genes: TPAU_RS14860 and TPAU_RS14770 and TPAU_RS14865
   KEGG R02024

3. ATP:dCDP phosphotransferase, EC 2.7.4.6
   ATP + dCDP <-> ADP + dCTP  (cytosol)
   Genes: TPAU_RS07390
   KEGG R02326

4. ATP:dCMP phosphotransferase, EC 2.7.4.14, 2.7.4.25
   ATP + H+ + dCMP <-> ADP + dCDP  (cytosol)
   Genes: TPAU_RS11860
   KEGG R01665

5. NADPH:oxidized-thioredoxin oxidoreductase, EC 1.6.4.5, 1.8.1.9
   NADPH + H+ + trdox <-> NADP + trdrd  (cytosol)
   Genes: TPAU_RS01975 and TPAU_RS18335 and TPAU_RS21150
   KEGG R02016

6. 2'-Deoxyuridine 5'-diphosphate:oxidized-thioredoxin 2'-oxidoreductase, EC 1.17.4.1
   UDP + trdrd -> H2O + dUDP + trdox  (cytosol)
   Genes: TPAU_RS14860 and TPAU_RS14770 and TPAU_RS14865
   KEGG R02018

7. ATP:dUDP phosphotransferase, EC 2.7.4.6
   ATP + dUDP <-> ADP + dUTP  (cytosol)
   Genes: TPAU_RS07390
   KEGG R02331

8. dUTP nucleotidohydrolase, EC 3.6.1.19, 3.6.1.23
   H2O + dUTP -> PPi + 2 H+ + dUMP  (cytosol)
   Genes: TPAU_RS09425
   KEGG R02100

9. 2'-Deoxyuridine 5'-monophosphate phosphohydrolase, EC 3.1.3.5
   H2O + dUMP -> Phosphate + Deoxyuridine  (cytosol)
   Genes: TPAU_RS10745
   KEGG R02102

10. deoxyuridine:orthophosphate 2-deoxy-D-ribosyltransferase, EC 2.4.2.1, 2.4.2.23, 2.4.2.3
   Phosphate + Deoxyuridine <-> Uracil + deoxyribose-1-phosphate  (cytosol)
   Genes: TPAU_RS04900
   KEGG R02484

11. uracil hydro-lyase (adding D-ribose 5-phosphate;pseudouridine-5'-phosphate-forming), EC 3.2.-.-, 4.2.1.70
   Uracil + ribose-5-phosphate -> H2O + Pseudouridine 5'-phosphate  (cytosol)
   Genes: (TPAU_RS16890 and TPAU_RS08655) or (TPAU_RS11865 and TPAU_RS13140)
   KEGG R01055

12. UMP:diphosphate phospho-alpha-D-ribosyltransferase, EC 2.4.2.9
   Uracil + PRPP -> PPi + H+ + UMP  (cytosol)
   Genes: TPAU_RS12940 and TPAU_RS04885
   KEGG R00966

13. Uridine 5'-monophosphate phosphohydrolase, EC 3.1.3.5
   H2O + UMP -> Phosphate + Uridine  (cytosol)
   Genes: TPAU_RS10745
   KEGG R00963

14. ATP:UMP phosphotransferase, EC 2.7.4.14, 2.7.4.22, 2.7.4.4
   ATP + H+ + UMP -> ADP + UDP  (cytosol)
   KEGG R00158

15. thymidine:phosphate deoxy-alpha-D-ribosyltransferase, EC 2.4.2.2, 2.4.2.4
   Phosphate + Thymidine <-> Thymine + deoxyribose-1-phosphate  (cytosol)
   Genes: TPAU_RS04830
   KEGG R01570

16. 5,10-Methylenetetrahydrofolate:dUMP C-methyltransferase, EC 2.1.1.45
   5-10-Methylenetetrahydrofolate + dUMP -> dTMP + Dihydrofolate  (cytosol)
   Genes: TPAU_RS08820
   KEGG R02101

17. Thymidylate 5'-phosphohydrolase, EC 3.1.3.35, 3.1.3.5
   H2O + dTMP -> Phosphate + Thymidine  (cytosol)
   Genes: TPAU_RS10745
   KEGG R01569

18. ATP:dTMP phosphotransferase, EC 2.7.4.12, 2.7.4.13, 2.7.4.9
   ATP + H+ + dTMP <-> ADP + dTDP  (cytosol)
   Genes: TPAU_RS05375
   KEGG R02094

19. ATP:dTDP phosphotransferase, EC 2.7.4.6
   ATP + dTDP <-> ADP + TTP  (cytosol)
   Genes: TPAU_RS07390
   KEGG R02093

20. ATP:CDP phosphotransferase, EC 2.7.4.6
   ATP + CDP <-> ADP + CTP  (cytosol)
   Genes: TPAU_RS07390
   KEGG R00570

21. UTP:ammonia ligase(ADP-forming), EC 6.3.4.2
   ATP + NH3 + UTP <-> ADP + Phosphate + CTP + 2 H+  (cytosol)
   Genes: TPAU_RS11895
   KEGG R00571

22. 2'-Deoxycytidine 5'-monophosphate phosphohydrolase, EC 3.1.3.-, 3.1.3.5
   H2O + dCMP -> Phosphate + Deoxycytidine  (cytosol)
   Genes: TPAU_RS10745
   KEGG R01664

23. Deoxycytidine aminohydrolase, EC 3.5.4.14, 3.5.4.5
   H2O + H+ + Deoxycytidine -> NH3 + Deoxyuridine  (cytosol)
   Genes: TPAU_RS04825
   KEGG R02485

24. Orotidine-5'-phosphate:diphosphate phospho-alpha-D-ribosyl-transferase, EC 2.4.2.10
   PRPP + Orotate -> PPi + H+ + Orotidylic acid  (cytosol)
   Genes: TPAU_RS02475
   KEGG R01870

25. orotidine-5'-phosphate carboxy-lyase (UMP-forming), EC 4.1.1.23
   H+ + Orotidylic acid -> CO2 + UMP  (cytosol)
   Genes: TPAU_RS12910
   KEGG R00965

26. (S)-Dihydroorotate amidohydrolase, EC 3.5.2.3
   H2O + S-Dihydroorotate <-> H+ + N-Carbamoyl-L-aspartate  (cytosol)
   Genes: TPAU_RS12930
   KEGG R01993

27. Cytidine-5'-monophosphate phosphohydrolase, EC 3.1.3.5, 3.1.3.91
   H2O + CMP -> Phosphate + Cytidine  (cytosol)
   Genes: TPAU_RS10745
   KEGG R00511

28. ITP:cytidine 5'-phosphotransferase, EC 2.7.1.48
   ITP + Cytidine <-> CMP + H+ + IDP  (cytosol)
   Genes: TPAU_RS11860
   KEGG R00962

29. Cytidine aminohydrolase, EC 3.5.4.5
   H2O + H+ + Cytidine -> NH3 + Uridine  (cytosol)
   Genes: TPAU_RS04825
   KEGG R01878

30. P1,P4-bis(5'-uridyl)-tetraphosphate uridylohydrolase, EC 3.6.1.17
   H2O + UppppU -> UTP + H+ + UMP  (cytosol)
   Genes: TPAU_RS03495
   KEGG R00969

31. UTP:L-glutamine amido-ligase (ADP-forming), EC 6.3.4.2
   H2O + ATP + L-Glutamine + UTP -> ADP + Phosphate + L-Glutamate + CTP + 2 H+  (cytosol)
   Genes: TPAU_RS11895
   KEGG R00573

32. ATP:UDP phosphotransferase, EC 2.7.4.6
   ATP + UDP <-> ADP + UTP  (cytosol)
   Genes: TPAU_RS07390
   KEGG R00156

33. hydrogen-carbonate:L-glutamine amido-ligase (ADP-forming, carbamate-phosphorylating), EC 6.3.5.5
   H2O + 2 ATP + L-Glutamine + H2CO3 -> 2 ADP + Phosphate + L-Glutamate + 2 H+ + Carbamoylphosphate  (cytosol)
   Genes: TPAU_RS12915 and TPAU_RS12920
   KEGG R00575

34. Carbamoyl-phosphate:L-aspartate carbamoyltransferase, EC 2.1.3.2
   L-Aspartate + Carbamoylphosphate -> Phosphate + H+ + N-Carbamoyl-L-aspartate  (cytosol)
   Genes: TPAU_RS12935
   KEGG R01397

35. 5,6-Dihydrouracil amidohydrolase, EC 3.5.2.2
   H2O + Hydrouracil -> H+ + 3-Ureidopropanoate  (cytosol)
   Genes: TPAU_RS04150
   KEGG R02269

36. 5,6-Dihydrothymine amidohydrolase, EC 3.5.2.2
   H2O + Dihydrothymine -> H+ + 3-Ureidoisobutyrate  (cytosol)
   Genes: TPAU_RS04150
   KEGG R03055

Subsystem: Pyrimidine metabolism